AGORA2 Salmonella enterica subsp enterica serovar Paratyphi A str ZJ98 53: Sulfur metabolism
Organism: Salmonella enterica subsp enterica serovar Paratyphi A str ZJ98 53
6 reactions and 8 genes.

1. Adenosine phosphosulfate reductase (Menaquinol), EC 1.8.4.8
   Menaquinol 8 + Phosphoadenosine phosphosulfate => 2 H+ + Menaquinone 8 + adenosine 3,5-bismonophosphate(4-) + Sulfite  (cytosol)
   Genes: 1072572.3.2891_12.peg

2. sulfite reductase (NADPH2), EC 1.8.1.2
   5 H+ + 3 NADPH + Sulfite => 3 H2O + Hydrogen sulfide + 3 NADP+  (cytosol)
   Genes: 1072572.3.2892_14.peg or 1072572.3.2893_15.peg

3. Thiosulfate Sulfurtransferase, EC 2.8.1.1
   hydrogen cyanide + thiosulfate(2-) <=> H+ + Sulfite + thiocyanate  (cytosol)
   Genes: ZJSPA_RS21915

4. Sulfate adenyltransferase, EC 2.7.7.4
   ATP + GTP + H2O + sulfate => 5-adenylyl sulfate(2-) + GDP + phosphate + Diphosphate  (cytosol)
   Genes: ZJSPA_RS19180 and ZJSPA_RS19185

5. AMP,sulfite:thioredoxin-disulfide oxidoreductase(adenosine-5-phosphosulfate-forming), EC 1.8.4.10
   H2O + Phosphoadenosine phosphosulfate + Reduced thioredoxin => AMP + 2 H+ + phosphate + Sulfite + Oxidized thioredoxin  (cytosol)
   Genes: ZJSPA_RS19225 and unknown gene

6. Thioredoxin reductase (EC 1.8.1.9)
   H+ + NADPH + Oxidized thioredoxin <=> NADP+ + Reduced thioredoxin  (cytosol)
   Genes: ZJSPA_RS15065